myo-, chiro- and scyllo-inositol degradation in an organism or community that the file does not name
Subsystem of bin_169 (David-Lee86/min-com-choc), a genome-scale metabolic model of an organism or community that the file does not name. It holds 4 reactions and 14 genes.

1. 1D-chiro-inositol:NAD+ oxidoreductase
   1D-chiro-inositol + NAD+ <-> 1-keto-D-chiro-inositol + NADH + H+  (cytosol)
   Genes: (bin_169_contig53_212317_213348_-) or (bin_169_contig10_23075_23803_-) or (bin_169_contig60_164175_165032_+) or (bin_169_contig60_173590_174000_+) or (bin_169_contig66_99636_100220_-) or (bin_169_contig66_100243_100644_-) or (bin_169_contig18_30269_31267_+) or (bin_169_contig10_23733_24086_-) or (bin_169_contig15_28252_28689_+) or (bin_169_contig15_28599_29246_+) or (bin_169_contig48_103590_104603_-) or (bin_169_contig60_174041_174556_+)

2. 2,4,6/3,5-pentahydroxycyclohexanone 2-isomerase
   scyllo-inosose <-> 1-keto-D-chiro-inositol  (cytosol)
   Genes: (bin_169_contig48_112898_113761_+) or (bin_169_contig10_24120_24941_-)

3. myo-Inositol:NAD+ 2-oxidoreductase
   myo-inositol + NAD+ -> scyllo-inosose + NADH + H+  (cytosol)
   Genes: (bin_169_contig53_212317_213348_-) or (bin_169_contig10_23075_23803_-) or (bin_169_contig60_164175_165032_+) or (bin_169_contig60_173590_174000_+) or (bin_169_contig66_99636_100220_-) or (bin_169_contig66_100243_100644_-) or (bin_169_contig18_30269_31267_+) or (bin_169_contig10_23733_24086_-) or (bin_169_contig15_28252_28689_+) or (bin_169_contig15_28599_29246_+) or (bin_169_contig48_103590_104603_-) or (bin_169_contig60_174041_174556_+)

4. iolx
   scyllo-inositol + NAD+ <-> scyllo-inosose + NADH + H+  (cytosol)